# Purine metabolism - Listeria monocytogenes WSLC1042 (serotype 4b)
KEGG pathway lmox00230
Organism: Listeria monocytogenes WSLC1042 (serotype 4b) (Prokaryotes > Bacteria > Bacilli > Listeria)
Genes are placed on KEGG's reference pathway by orthology. The organism may not use every step.
Class: Metabolism > Nucleotide metabolism

De novo purine biosynthesis, PRPP + glutamine => IMP (module M00048, complete in this genome):
1. 5-Phospho-alpha-D-ribose 1-diphosphate + L-Glutamine => 5-Phosphoribosylamine. 5-Phosphoribosylamine + Diphosphate + L-Glutamate <=> L-Glutamine + 5-Phospho-alpha-D-ribose 1-diphosphate + H2O (R01072, EC 2.4.2.14). Catalysed by amidophosphoribosyltransferase: AX24_06570.
2. 5-Phosphoribosylamine => 5'-Phosphoribosylglycinamide. ATP + 5-Phosphoribosylamine + Glycine <=> ADP + Orthophosphate + 5'-Phosphoribosylglycinamide (R04144, EC 6.3.4.13). Catalysed by phosphoribosylamine---glycine ligase: AX24_06550.
3. 5'-Phosphoribosylglycinamide => 5'-Phosphoribosyl-N-formylglycinamide. 10-Formyltetrahydrofolate + 5'-Phosphoribosylglycinamide <=> Tetrahydrofolate + 5'-Phosphoribosyl-N-formylglycinamide (R04325, EC 2.1.2.2). Catalysed by phosphoribosylglycinamide formyltransferase 1: AX24_06560.
4. 5'-Phosphoribosyl-N-formylglycinamide => 2-(Formamido)-N1-(5'-phosphoribosyl)acetamidine. ATP + 5'-Phosphoribosyl-N-formylglycinamide + L-Glutamine + H2O <=> ADP + Orthophosphate + 2-(Formamido)-N1-(5'-phosphoribosyl)acetamidine + L-Glutamate (R04463, EC 6.3.5.3). Catalysed by phosphoribosylformylglycinamidine synthase subunit PurS: AX24_06585; phosphoribosylformylglycinamidine synthase subunit PurQ / glutaminase: AX24_06580; phosphoribosylformylglycinamidine synthase subunit PurL: AX24_06575.
5. 2-(Formamido)-N1-(5'-phosphoribosyl)acetamidine => Aminoimidazole ribotide. ATP + 2-(Formamido)-N1-(5'-phosphoribosyl)acetamidine <=> ADP + Orthophosphate + Aminoimidazole ribotide (R04208, EC 6.3.3.1). Catalysed by phosphoribosylformylglycinamidine cyclo-ligase: AX24_06565.
6. Aminoimidazole ribotide => 5-Carboxyamino-1-(5-phospho-D-ribosyl)imidazole. ATP + Aminoimidazole ribotide + HCO3- <=> ADP + Orthophosphate + 5-Carboxyamino-1-(5-phospho-D-ribosyl)imidazole (R07404, EC 6.3.4.18). Catalysed by 5-(carboxyamino)imidazole ribonucleotide synthase: AX24_06600.
7. 5-Carboxyamino-1-(5-phospho-D-ribosyl)imidazole <=> 1-(5-Phospho-D-ribosyl)-5-amino-4-imidazolecarboxylate (R07405, EC 5.4.99.18). Catalysed by 5-(carboxyamino)imidazole ribonucleotide mutase: AX24_06605.
8. 1-(5-Phospho-D-ribosyl)-5-amino-4-imidazolecarboxylate <=> 1-(5'-Phosphoribosyl)-5-amino-4-(N-succinocarboxamide)-imidazole. ATP + 1-(5-Phospho-D-ribosyl)-5-amino-4-imidazolecarboxylate + L-Aspartate <=> ADP + Orthophosphate + 1-(5'-Phosphoribosyl)-5-amino-4-(N-succinocarboxamide)-imidazole (R04591, EC 6.3.2.6). Catalysed by phosphoribosylaminoimidazole-succinocarboxamide synthase: AX24_06590.
9. 1-(5'-Phosphoribosyl)-5-amino-4-(N-succinocarboxamide)-imidazole <=> 1-(5'-Phosphoribosyl)-5-amino-4-imidazolecarboxamide. 1-(5'-Phosphoribosyl)-5-amino-4-(N-succinocarboxamide)-imidazole <=> Fumarate + 1-(5'-Phosphoribosyl)-5-amino-4-imidazolecarboxamide (R04559, EC 4.3.2.2). Catalysed by adenylosuccinate lyase: AX24_06595.
10. 1-(5'-Phosphoribosyl)-5-amino-4-imidazolecarboxamide => 1-(5'-Phosphoribosyl)-5-formamido-4-imidazolecarboxamide. 10-Formyltetrahydrofolate + 1-(5'-Phosphoribosyl)-5-amino-4-imidazolecarboxamide <=> Tetrahydrofolate + 1-(5'-Phosphoribosyl)-5-formamido-4-imidazolecarboxamide (R04560, EC 2.1.2.3). Catalysed by phosphoribosylaminoimidazolecarboxamide formyltransferase / IMP cyclohydrolase: purH (AX24_06555).
11. 1-(5'-Phosphoribosyl)-5-formamido-4-imidazolecarboxamide <=> IMP. IMP + H2O <=> 1-(5'-Phosphoribosyl)-5-formamido-4-imidazolecarboxamide (R01127, EC 3.5.4.10). Catalysed by phosphoribosylaminoimidazolecarboxamide formyltransferase / IMP cyclohydrolase: purH.

Guanine ribonucleotide biosynthesis, IMP => GDP,GTP (module M00050, complete in this genome):
1. IMP => Xanthosine 5'-phosphate. IMP + NAD+ + H2O <=> Xanthosine 5'-phosphate + NADH + H+ (R01130, EC 1.1.1.205). Catalysed by IMP dehydrogenase: AX24_11935, AX24_13275.
2. Xanthosine 5'-phosphate => GMP. ATP + Xanthosine 5'-phosphate + Ammonia <=> AMP + Diphosphate + GMP (R01230, EC 6.3.5.2). Catalysed by GMP synthase (glutamine-hydrolysing): AX24_02870. Alternatively: ATP + Xanthosine 5'-phosphate + L-Glutamine + H2O <=> AMP + Diphosphate + GMP + L-Glutamate (R01231, EC 6.3.5.2). Catalysed by GMP synthase (glutamine-hydrolysing): AX24_02870.
3. GMP <=> GDP. ATP + GMP <=> ADP + GDP (R00332, EC 2.7.4.8). Catalysed by guanylate kinase: AX24_06900.
4. GDP <=> GTP. ATP + GDP <=> ADP + GTP (R00330, EC 2.7.4.6). Catalysed by nucleoside-diphosphate kinase: AX24_07420.

Adenine ribonucleotide biosynthesis, IMP => ADP,ATP (module M00049, complete in this genome):
1. IMP => N6-(1,2-Dicarboxyethyl)-AMP. GTP + IMP + L-Aspartate <=> GDP + Orthophosphate + N6-(1,2-Dicarboxyethyl)-AMP (R01135, EC 6.3.4.4). Catalysed by adenylosuccinate synthase: AX24_12820.
2. N6-(1,2-Dicarboxyethyl)-AMP => AMP. N6-(1,2-Dicarboxyethyl)-AMP <=> Fumarate + AMP (R01083, EC 4.3.2.2). Catalysed by adenylosuccinate lyase: AX24_06595.
3. AMP <=> ADP. ATP + AMP <=> 2 ADP (R00127, EC 2.7.4.3). Catalysed by adenylate kinase: AX24_11070.
4. ADP <=> ATP. ATP + NDP <=> ADP + Nucleoside triphosphate (R00331, EC 2.7.4.6). Catalysed by nucleoside-diphosphate kinase: AX24_07420.

Deoxyribonucleotide biosynthesis, ADP/GDP/CDP/UDP => dATP/dGTP/dCTP/dUTP (module M00053, complete in this genome):
1. ADP => dADP. dADP + Thioredoxin disulfide + H2O <=> Thioredoxin + ADP (R02017, EC 1.17.4.1). Catalysed by ribonucleoside-diphosphate reductase alpha chain: AX24_08675; ribonucleoside-diphosphate reductase beta chain: AX24_08670.
2. dADP <=> dATP. ATP + dADP <=> ADP + dATP (R01137, EC 2.7.4.6). Catalysed by nucleoside-diphosphate kinase: AX24_07420.
3. New starting compound: GDP => dGDP. dGDP + Thioredoxin disulfide + H2O <=> GDP + Thioredoxin (R02019, EC 1.17.4.1). Catalysed by ribonucleoside-diphosphate reductase alpha chain: AX24_08675; ribonucleoside-diphosphate reductase beta chain: AX24_08670.
4. dGDP <=> dGTP. ATP + dGDP <=> ADP + dGTP (R01857, EC 2.7.4.6). Catalysed by nucleoside-diphosphate kinase: AX24_07420.
5. New starting compound: CDP => dCDP. dCDP + Thioredoxin disulfide + H2O <=> Thioredoxin + CDP (R02024, EC 1.17.4.1). Catalysed by ribonucleoside-diphosphate reductase alpha chain: AX24_08675; ribonucleoside-diphosphate reductase beta chain: AX24_08670.
6. dCDP => dCTP. ATP + dCDP <=> ADP + dCTP (R02326, EC 2.7.4.6). Catalysed by nucleoside-diphosphate kinase: AX24_07420.
7. New starting compound: UDP => dUDP. dUDP + Thioredoxin disulfide + H2O <=> Thioredoxin + UDP (R02018, EC 1.17.4.1). Catalysed by ribonucleoside-diphosphate reductase alpha chain: AX24_08675; ribonucleoside-diphosphate reductase beta chain: AX24_08670.
8. dUDP => dUTP. ATP + dUDP <=> ADP + dUTP (R02331, EC 2.7.4.6). Catalysed by nucleoside-diphosphate kinase: AX24_07420.

Guanine ribonucleotide degradation, GMP => Urate (module M00959, partly present):
1. GMP => Guanosine. GMP + H2O <=> Guanosine + Orthophosphate (R01227, EC 3.1.3.5). Catalysed by 5'-nucleotidase: AX24_13265.
2. Guanosine <=> Guanine. Guanosine + Orthophosphate <=> Guanine + alpha-D-Ribose 1-phosphate (R02147, EC 2.4.2.1). Catalysed by purine-nucleoside phosphorylase: AX24_07550; purine-nucleoside phosphorylase: AX24_07045.
3. Guanine => Xanthine. Reaction R01676. No gene is listed for this step.
4. Xanthine => Urate. Reaction R02103 or R02107. No gene is listed for this step.

Further reactions:
IMP => Inosine. IMP + H2O <=> Inosine + Orthophosphate (R01126, EC 3.1.3.5). Catalysed by 5'-nucleotidase: AX24_13265.
AMP => Adenosine. AMP + H2O <=> Adenosine + Orthophosphate (R00183, EC 3.1.3.5). Catalysed by 5'-nucleotidase: AX24_13265.
Inosine <=> Hypoxanthine. Inosine + Orthophosphate <=> Hypoxanthine + alpha-D-Ribose 1-phosphate (R01863, EC 2.4.2.1). Catalysed by purine-nucleoside phosphorylase: AX24_07550; purine-nucleoside phosphorylase: AX24_07045.
D-Ribose 5-phosphate => 5-Phospho-alpha-D-ribose 1-diphosphate. ATP + D-Ribose 5-phosphate <=> AMP + 5-Phospho-alpha-D-ribose 1-diphosphate (R01049, EC 2.7.6.1). Catalysed by ribose-phosphate pyrophosphokinase: AX24_13605, AX24_15460.
1-(5'-Phosphoribosyl)-5-amino-4-imidazolecarboxamide <=> 5-Amino-4-imidazolecarboxyamide. 1-(5'-Phosphoribosyl)-5-amino-4-imidazolecarboxamide + Diphosphate <=> 5-Amino-4-imidazolecarboxyamide + 5-Phospho-alpha-D-ribose 1-diphosphate (R04378, EC 2.4.2.7). Catalysed by adenine phosphoribosyltransferase: AX24_05125.
Adenine => Hypoxanthine. Adenine + H2O <=> Hypoxanthine + Ammonia (R01244, EC 3.5.4.2). Catalysed by adenine deaminase: AX24_06430.
Hypoxanthine => IMP. IMP + Diphosphate <=> Hypoxanthine + 5-Phospho-alpha-D-ribose 1-diphosphate (R01132, EC 2.4.2.8). Catalysed by bifunctional protein TilS/HprT: AX24_13710.
Adenine <=> Deoxyadenosine. Deoxyadenosine + Orthophosphate <=> Adenine + 2-Deoxy-D-ribose 1-phosphate (R02557, EC 2.4.2.1). Catalysed by purine-nucleoside phosphorylase: AX24_07550; purine-nucleoside phosphorylase: AX24_07045.
dAMP <=> dADP. ATP + dAMP <=> ADP + dADP (R01547, EC 2.7.4.3). Catalysed by adenylate kinase: AX24_11070.
dAMP <=> Deoxyadenosine. dAMP + H2O <=> Deoxyadenosine + Orthophosphate (R02088, EC 3.1.3.5). Catalysed by 5'-nucleotidase: AX24_13265.
Deoxyinosine <=> Hypoxanthine. Deoxyinosine + Orthophosphate <=> Hypoxanthine + 2-Deoxy-D-ribose 1-phosphate (R02748, EC 2.4.2.1). Catalysed by purine-nucleoside phosphorylase: AX24_07550; purine-nucleoside phosphorylase: AX24_07045.
AMP <=> Adenine. AMP + Diphosphate <=> Adenine + 5-Phospho-alpha-D-ribose 1-diphosphate (R00190, EC 2.4.2.7). Catalysed by adenine phosphoribosyltransferase: AX24_05125.
Adenosine <=> Adenine. Adenosine + Orthophosphate <=> Adenine + alpha-D-Ribose 1-phosphate (R01561, EC 2.4.2.1). Catalysed by purine-nucleoside phosphorylase: AX24_07550; purine-nucleoside phosphorylase: AX24_07045.
Xanthine => Xanthosine 5'-phosphate. Xanthosine 5'-phosphate + Diphosphate <=> Xanthine + 5-Phospho-alpha-D-ribose 1-diphosphate (R02142, EC 2.4.2.22, 2.4.2.8). Catalysed by xanthine phosphoribosyltransferase: AX24_07195; bifunctional protein TilS/HprT: AX24_13710.
Xanthosine 5'-phosphate => Xanthosine. Xanthosine 5'-phosphate + H2O <=> Xanthosine + Orthophosphate (R02719, EC 3.1.3.5). Catalysed by 5'-nucleotidase: AX24_13265.
Xanthosine <=> Xanthine. Xanthosine + Orthophosphate <=> Xanthine + alpha-D-Ribose 1-phosphate (R02297, EC 2.4.2.1). Catalysed by purine-nucleoside phosphorylase: AX24_07550; purine-nucleoside phosphorylase: AX24_07045.
Allantoate => (S)-Ureidoglycine. Allantoate + H2O <=> (S)-Ureidoglycine + Ammonia + CO2 (R02423, EC 3.5.3.9). Catalysed by allantoate deiminase: AX24_15610.
Carbamoyl phosphate => HCO3- + Ammonia. ATP + Ammonia + HCO3- <=> ADP + Carbamoyl phosphate + H2O (R00150, EC 2.7.2.2). Catalysed by carbamate kinase: AX24_12735.
ATP => dATP. ATP + Formate <=> dATP + CO2 + H2O (R11634, EC 1.1.98.6). Catalysed by ribonucleoside-triphosphate reductase (formate): AX24_14160.
Guanine => GMP. GMP + Diphosphate <=> Guanine + 5-Phospho-alpha-D-ribose 1-diphosphate (R01229, EC 2.4.2.22, 2.4.2.8). Catalysed by xanthine phosphoribosyltransferase: AX24_07195; bifunctional protein TilS/HprT: AX24_13710.
dGTP => dGMP. dGTP + H2O <=> dGMP + Diphosphate (R01855, EC 3.6.1.-). Catalysed by XTP/dITP diphosphohydrolase: AX24_03585.
dGMP <=> Deoxyguanosine. dGMP + H2O <=> Deoxyguanosine + Orthophosphate (R01968, EC 3.1.3.5). Catalysed by 5'-nucleotidase: AX24_13265.
dGMP <=> dGDP. ATP + dGMP <=> ADP + dGDP (R02090, EC 2.7.4.8). Catalysed by guanylate kinase: AX24_06900.
N6-Succino-2-amino-2'-deoxyadenylate => dZMP. N6-Succino-2-amino-2'-deoxyadenylate <=> dZMP + Fumarate (R12851, EC 4.3.2.2). Catalysed by adenylosuccinate lyase: AX24_06595.
dZMP => dZDP. dZMP + ATP <=> dZDP + ADP (R12852, EC 2.7.4.8). Catalysed by guanylate kinase: AX24_06900.
dZDP => dZTP. dZDP + ATP <=> dZTP + ADP (R12853, EC 2.7.4.6). Catalysed by nucleoside-diphosphate kinase: AX24_07420.
Deoxyguanosine <=> Guanine. Deoxyguanosine + Orthophosphate <=> Guanine + 2-Deoxy-D-ribose 1-phosphate (R01969, EC 2.4.2.1). Catalysed by purine-nucleoside phosphorylase: AX24_07550; purine-nucleoside phosphorylase: AX24_07045.
dGTP => Deoxyguanosine. dGTP + H2O <=> Deoxyguanosine + Triphosphate (R01856, EC 3.1.5.1). Catalysed by dGTPase: AX24_11335.
GTP => Guanosine 3'-diphosphate 5'-triphosphate. ATP + GTP <=> AMP + Guanosine 3'-diphosphate 5'-triphosphate (R00429, EC 2.7.6.5). Catalysed by GTP diphosphokinase / guanosine-3',5'-bis(diphosphate) 3'-diphosphatase: AX24_05120; GTP pyrophosphokinase: AX24_02215, AX24_01305.
Guanosine 3',5'-bis(diphosphate) <=> GDP. Guanosine 3',5'-bis(diphosphate) + H2O <=> GDP + Diphosphate (R00336, EC 3.1.7.2). Catalysed by GTP diphosphokinase / guanosine-3',5'-bis(diphosphate) 3'-diphosphatase: AX24_05120.
GTP => dGTP. GTP + Formate <=> dGTP + CO2 + H2O (R11633, EC 1.1.98.6). Catalysed by ribonucleoside-triphosphate reductase (formate): AX24_14160.
IDP <=> ITP. ATP + IDP <=> ADP + ITP (R00722, EC 2.7.4.6). Catalysed by nucleoside-diphosphate kinase: AX24_07420.
ITP => IMP. ITP + H2O <=> IMP + Diphosphate (R00720, EC 3.6.1.66). Catalysed by XTP/dITP diphosphohydrolase: AX24_03585.
ADP-ribose => D-Ribose 5-phosphate. ADP-ribose + H2O <=> AMP + D-Ribose 5-phosphate (R01054, EC 3.6.1.13, 3.6.1.-). Catalysed by ADP-ribose diphosphatase: AX24_07615.
alpha-D-Ribose 1-phosphate <=> D-Ribose 5-phosphate (R01057, EC 5.4.2.2, 5.4.2.7). Catalysed by phosphoglucomutase: AX24_10300; phosphopentomutase: AX24_07555.
XTP => Xanthosine 5'-phosphate. XTP + H2O <=> Xanthosine 5'-phosphate + Diphosphate (R02720, EC 3.6.1.66). Catalysed by XTP/dITP diphosphohydrolase: AX24_03585.
dIDP <=> dITP. ATP + dIDP <=> ADP + dITP (R03530, EC 2.7.4.6). Catalysed by nucleoside-diphosphate kinase: AX24_07420.
dITP => 2'-Deoxyinosine 5'-phosphate. dITP + H2O <=> 2'-Deoxyinosine 5'-phosphate + Diphosphate (R03531, EC 3.6.1.66). Catalysed by XTP/dITP diphosphohydrolase: AX24_03585.
2',3'-Cyclic AMP => 3'-AMP. 2',3'-Cyclic AMP + H2O <=> 3'-AMP (R03537, EC 3.1.4.16). Catalysed by 2',3'-cyclic-nucleotide 2'-phosphodiesterase: AX24_04490.
2',3'-Cyclic GMP => Guanosine 3'-phosphate. 2',3'-Cyclic GMP + H2O <=> Guanosine 3'-phosphate (R05135, EC 3.1.4.16). Catalysed by 2',3'-cyclic-nucleotide 2'-phosphodiesterase: AX24_04490.

Modules complete in this genome:
De novo purine biosynthesis, PRPP + glutamine => IMP (M00048)
Adenine ribonucleotide biosynthesis, IMP => ADP,ATP (M00049)
Guanine ribonucleotide biosynthesis, IMP => GDP,GTP (M00050)
Deoxyribonucleotide biosynthesis, ADP/GDP/CDP/UDP => dATP/dGTP/dCTP/dUTP (M00053)
PRPP biosynthesis, ribose-5P => PRPP (M00005)
